blankName (saracardoso/Metabolic_Models): Glucocorticoid biosynthesis
Organism: Homo sapiens
11 reactions and 8 genes.

1. MAR01979, EC 1.1.1.145
   NAD+ + pregnenolone => H+ + NADH + pregn-5-ene-3,20-dione  (cytosol)
   Genes: HSD3B1 or HSD3B2
   Evidence: PMID 2243100, 2770297, 1944309, 12832414 Closed in the default model.

2. MAR01980, EC 5.3.3.1
   pregn-5-ene-3,20-dione => progesterone  (cytosol)
   Genes: HSD3B1 or HSD3B2
   Evidence: PMID 2243100, 2770297, 1944309, 12832414 Closed in the default model.

3. MAR01981, EC 1.14.99.9
   H+ + NADPH + O2 + progesterone => 17alpha-hydroxyprogesterone + H2O + NADP+  (cytosol)
   Genes: CYP17A1
   Evidence: PMID 10406467

4. MAR01985, EC 1.14.99.-
   17alpha-hydroxyprogesterone + NADPH + O2 => 4-androstene-3,17-dione + acetate + H2O + NADP+  (cytosol)
   Genes: CYP17A1 or BCO2
   Evidence: PMID 7578007, 10049998, 10049998, 7578007

5. MAR01988, EC 1.14.99.10
   17alpha-hydroxyprogesterone + H+ + NADPH + O2 => 11-deoxycortisol + H2O + NADP+  (cytosol)
   Genes: CYP21A2
   Evidence: PMID 3487786, 3038528

6. MAR01987, EC 1.14.99.-
   17alpha-hydroxyprogesterone + NADPH + O2 <=> 4-androstene-3,17-dione + acetate + H2O + NADP+  (endoplasmic reticulum)
   Genes: CYP17A1 or BCO2
   Evidence: PMID 7578007, 10049998, 10049998, 7578007

7. MAR01995, EC 1.14.15.4
   11-deoxycortisol + H+ + NADPH + O2 => cortisol + H2O + NADP+  (mitochondria)
   Genes: CYP11B1 or CYP11B2
   Evidence: PMID 2592361, 1741400, 9536209 Closed in the default model.

8. MAR02000, EC 1.14.15.4, 1.14.99.-
   cortisol + H+ + 2 NADPH + O2 => 11beta-hydroxyandrost-4-ene-3,17-dione + acetate + 2 H2O + 2 NADP+  (mitochondria)
   Genes: CYP17A1 or CYP11B1 or CYP11B2 or BCO2
   Evidence: PMID 10049998

9. MAR01996, EC 1.1.1.146
   cortisol + NADP+ => cortisone + H+ + NADPH  (cytosol)
   Genes: HSD11B1
   Evidence: PMID 1885595

10. MAR01999, EC 1.14.15.4, 1.14.99.9
   cortisol + H+ + 2 NADPH + O2 => 11beta-hydroxyandrost-4-ene-3,17-dione + acetate + 2 H2O + 2 NADP+  (cytosol)
   Genes: CYP17A1 or CYP11B1 or CYP11B2 or BCO2
   Evidence: PMID 10049998

11. MAR02001, EC 1.14.15.4, 1.14.99.-
   cortisol + H+ + 2 NADPH + O2 => 11beta-hydroxyandrost-4-ene-3,17-dione + acetate + 2 H2O + 2 NADP+  (endoplasmic reticulum)
   Genes: CYP17A1 or CYP11B1 or CYP11B2 or BCO2
   Evidence: PMID 10049998 Closed in the default model.